One subsystem of AGORA2 Salmonella enterica subsp enterica serovar Enteritidis str 642046 4 7, a genome-scale metabolic model of Salmonella enterica subsp enterica serovar Enteritidis str 642046 4 7, version 2.01: 18 reactions and 28 genes.

- L-aspartate + H2O + O2 → Hydrogen peroxide + Ammonium + Oxaloacetate in the cytosol. L-aspartate oxidase (EC 1.4.3.16), encoded by WP_000989184.1 or SEEE4647_RS28955.
- L-aspartate + Fumarate → H+ + Iminoaspartate + Succinate in the cytosol. L-aspartate oxidase (EC 1.4.3.16), no gene assigned.
- Dihydroxyacetone phosphate + Iminoaspartate → 2 H2O + phosphate + quinolinate(2-) in the cytosol. quinolinate synthase (EC 4.1.99.-), encoded by 984219.3.76.peg.
- 2 H+ + 5-Phospho-alpha-D-ribose 1-diphosphate + quinolinate(2-) → CO2 + Nicotinate D-ribonucleotide + Diphosphate in the cytosol. Nicotinate-Nucleotide Diphosphorylase (Carboxylating) (EC 2.4.2.19), encoded by 984219.3.1209.peg.
- ATP + H+ + Nicotinate D-ribonucleotide → Deamino-NAD+ + Diphosphate in the cytosol. Nicotinate-Nucleotide Adenylyltransferase (EC 2.7.7.1, 2.7.7.18), encoded by 984219.3.3599.peg.
- ATP + Deamino-NAD+ + Ammonium → AMP + H+ + NAD+ + Diphosphate in the cytosol. NAD synthase (nh3) (EC 6.3.1.5, 6.3.5.1), encoded by 984219.3.1365.peg.
- ATP + Deamino-NAD+ + L-glutamine + H2O → AMP + L-glutamate + H+ + NAD+ + Diphosphate in the cytosol. NAD Synthase (Glutamine-Hydrolysing) (EC 6.3.5.1), encoded by WP_000970028.1.
- 5,6-Dimethylbenzimidazole + Nicotinate D-ribonucleotide → N1-(5-Phospho-alpha-D-ribosyl)-5,6-dimethylbenzimidazole + H+ + Nicotinate in the cytosol. Nicotinate-nucleotide dimethylbenzimidazole phosphoribosyltransferase (EC 2.4.2.21), encoded by WP_001193983.1 or SEEE4647_RS43775.
- H+ + Nicotinate + alpha-D-Ribose 1-phosphate ⇌ Nicotinate D-ribonucleoside + phosphate in the cytosol. nucleotide phosphatase (EC 2.4.2.1), encoded by SEEE4647_RS28485 or (WP_001717460.1 or WP_000224865.1).
- H2O + Nicotinate D-ribonucleotide → Nicotinate D-ribonucleoside + phosphate in the cytosol. Nicotinate D-Ribonucleotide Phosphohydrolase (EC 3.1.3.-, 3.1.3.5), encoded by SEEE4647_RS44510 or SEEE4647_RS26765 or SEEE4647_RS28775 or SEEE4647_RS47550.
- L-aspartate + O2 → Hydrogen peroxide + H+ + Iminoaspartate in the cytosol. L-aspartate oxidase (EC 1.4.3.16), encoded by 984219.3.975.peg.
- ATP + NAD+ → ADP + H+ + NADP+ in the cytosol. NAD Kinase (EC 2.7.1.23), encoded by SEEE4647_RS38795.
- dTTP + NAD+ → dTDP + H+ + NADP+ in the cytosol. NAD kinase (dTTP) (EC 2.7.1.23), encoded by SEEE4647_RS38795.
- ATP + H+ + NMN → NAD+ + Diphosphate in the cytosol. nicotinamide-nucleotide adenylyltransferase (EC 2.7.7.1, 2.7.7.18), encoded by SEEE4647_RS28515 or SEEE4647_RS40965.
- ADP + H+ + NMN → ATP + N-Ribosylnicotinamide in the cytosol. NMN phosphatase (EC 3.1.3.2), encoded by SEEE4647_RS28515 or SEEE4647_RS28835.
- phosphate + N-Ribosylnicotinamide ⇌ H+ + Nicotinamide + alpha-D-Ribose 1-phosphate in the cytosol. Purine-Nucleoside Phosphorylase (EC 2.4.2.-, 2.4.2.1), encoded by SEEE4647_RS28485 or (WP_000224865.1 or WP_001717460.1).
- H2O + Nicotinamide → Nicotinate + Ammonium in the cytosol. nicotinamidase (EC 3.5.1.19), encoded by WP_000106464.1 or SEEE4647_RS25150.
- NAD+ + NADPH ⇌ NADH + NADP+ in the cytosol. NAD(P) transhydrogenase (B-specific) (EC 1.6.1.1), encoded by (WP_001120789.1 or SEEE4647_RS26880) or SEEE4647_RS33615 or (SEEE4647_RS33620 or WP_000014056.1).

Subsystem: NAD metabolism